Cardiolipin Biosynthesis CL(14:0/16:0/18:1(9Z)/20:4(5Z,8Z,11Z,14Z)) (PW201475)

Organism: Homo sapiens
Category: Metabolic

Description:
Cardiolipin (CL) is an important component of the inner mitochondrial membrane where it constitutes about 20% of the total lipid composition. It is essential for the optimal function of numerous enzymes that are involved in mitochondrial energy metabolism (Wikipedia). Cardiolipin biosynthesis occurs mainly in the mitochondria, but there also exists an alternative synthesis route for CDP-diacylglycerol that takes place in the endoplasmic reticulum. This second route may supplement this pathway. All membrane-localized enzymes are coloured dark green in the image. First, dihydroxyacetone phosphate (or glycerone phosphate) from glycolysis is used by the cytosolic enzyme glycerol-3-phosphate dehydrogenase [NAD(+)] to synthesize sn-glycerol 3-phosphate. Second, the mitochondrial outer membrane enzyme glycerol-3-phosphate acyltransferase esterifies an acyl-group to the sn-1 position of sn-glycerol 3-phosphate to form 1-acyl-sn-glycerol 3-phosphate (lysophosphatidic acid or LPA). Third, the enzyme 1-acyl-sn-glycerol-3-phosphate acyltransferase converts LPA into phosphatidic acid (PA or 1,2-diacyl-sn-glycerol 3-phosphate) by esterifying an acyl-group to the sn-2 position of the glycerol backbone. PA is then transferred to the inner mitochondrial membrane to continue cardiolipin synthesis. Fourth, magnesium-dependent phosphatidate cytidylyltransferase catalyzes the conversion of PA into CDP-diacylglycerol. Fifth, CDP-diacylglycerol--glycerol-3-phosphate 3-phosphatidyltransferase synthesizes phosphatidylglycerophosphate (PGP). Sixth, phosphatidylglycerophosphatase and protein-tyrosine phosphatase dephosphorylates PGP to form phosphatidylglycerol (PG). Last, cardiolipin synthase catalyzes the synthesis of cardiolipin by transferring a phosphatidyl group from a second CDP-diacylglycerol to PG. It requires a divalent metal cation cofactor.

Reactions among these elements:
1. Dihydroxyacetone phosphate + NADH => Glycerol 3-phosphate + NAD; catalyst: Glycerol-3-phosphate dehydrogenase [NAD(+)], cytoplasmic (GPD1)
2. CDP-DG(14:0/16:0) + Glycerol 3-phosphate => PGP(14:0/16:0) + Cytidine monophosphate; catalyst: CDP-diacylglycerol--glycerol-3-phosphate 3-phosphatidyltransferase, mitochondrial
3. Tetradecanoyl-CoA  + Glycerol 3-phosphate => Coenzyme A + LysoPA(14:0/0:0); catalyst: Glycerol-3-phosphate acyltransferase (GPAM), glycerol-3-phosphate acyltransferase

Proteins:
Glycerol-3-phosphate dehydrogenase [NAD(+)], cytoplasmic (GPD1, P21695); 1-Acyl-sn-glycerol-3-phosphate acyltransferase epsilon (AGPAT5, Q9NUQ2); Phosphatidate cytidylyltransferase 2 (CDS2, O95674); CDP-diacylglycerol--glycerol-3-phosphate 3-phosphatidyltransferase, mitochondrial (PGS1, Q32NB8); Phosphatidylglycerophosphatase and protein-tyrosine phosphatase 1 (PTPMT1, Q8WUK0); Cardiolipin synthase (CRLS1, Q9UJA2); Glycerol-3-phosphate acyltransferase

Genes in the diagram:
GPAM

Metabolites:
CDP-DG(14:0/16:0); CDP-DG(18:1(9Z)/20:4(5Z,8Z,11Z,14Z)); CL(14:0/16:0/18:1(9Z)/20:4(5Z,8Z,11Z,14Z)); Coenzyme A; Cytidine monophosphate; Cytidine triphosphate; Dihydroxyacetone phosphate; Glycerol 3-phosphate; Hydrogen Ion; LysoPA(14:0/0:0); NAD; NADH; PA(14:0/16:0); PG(16:0/16:0); PGP(14:0/16:0); Phosphate; Pyrophosphate; Tetradecanoyl-CoA ; Water

References:
PMID 16678169, PMID 21173190, PMID 22409430, PMID 16460752